GCF_964251295.1 (pascalaldo/bigg_models_data): Lipids
Organism: an organism or community that the file does not name
3 reactions and 1 gene.
The model file names no subsystems; reactions are grouped by the subsystem or pathway that their identifiers have in BiGG, VMH, KEGG or MetaCyc, so a group may be only a fragment of its pathway.

1. Acetyl CoA C acyltransferase  decanoyl CoA, EC 2.3.1.16
   Acetyl-CoA + Decanoyl CoA ⇌ 3-Oxododecanoyl-CoA + CoA  (cytosol)

2. Acyl CoA dehydrogenase  decanoyl CoA, EC 1.3.99.3
   Decanoyl CoA + NAD+ ⇌ Trans-Dec-2-enoyl-CoA + H+ + NADH  (cytosol)
   Genes: CLOINNGCF_964251295_05150

3. Acyl-CoA dehydrogenase (hexadecanoyl-CoA)
   NAD+ + Palmitoyl-CoA (n-C16:0CoA) ⇌ H+ + Trans-Hexadec-2-enoyl-CoA + NADH  (cytosol)
   Genes: CLOINNGCF_964251295_05150